Cardiolipin Biosynthesis CL(a-13:0/18:2(9Z,11Z)/20:0/21:0) (SMP0351163)

Organism: Homo sapiens
Category: Metabolite Pathway / Metabolic

Summary
Cardiolipin (CL) is an important component of the inner mitochondrial membrane where it constitutes about 20% of the total lipid composition. It is essential for the optimal function of numerous enzymes that are involved in mitochondrial energy metabolism (Wikipedia). Cardiolipin biosynthesis occurs mainly in the mitochondria, but there also exists an alternative synthesis route for CDP-diacylglycerol that takes place in the endoplasmic reticulum. This second route may supplement this pathway. All membrane-localized enzymes are coloured dark green in the image. First, dihydroxyacetone phosphate (or glycerone phosphate) from glycolysis is used by the cytosolic enzyme glycerol-3-phosphate dehydrogenase [NAD(+)] to synthesize sn-glycerol 3-phosphate. Second, the mitochondrial outer membrane enzyme glycerol-3-phosphate acyltransferase esterifies an acyl-group to the sn-1 position of sn-glycerol 3-phosphate to form 1-acyl-sn-glycerol 3-phosphate (lysophosphatidic acid or LPA). Third, the enzyme 1-acyl-sn-glycerol-3-phosphate acyltransferase converts LPA into phosphatidic acid (PA or 1,2-diacyl-sn-glycerol 3-phosphate) by esterifying an acyl-group to the sn-2 position of the glycerol backbone. PA is then transferred to the inner mitochondrial membrane to continue cardiolipin synthesis. Fourth, magnesium-dependent phosphatidate cytidylyltransferase catalyzes the conversion of PA into CDP-diacylglycerol. Fifth, CDP-diacylglycerol--glycerol-3-phosphate 3-phosphatidyltransferase synthesizes phosphatidylglycerophosphate (PGP). Sixth, phosphatidylglycerophosphatase and protein-tyrosine phosphatase dephosphorylates PGP to form phosphatidylglycerol (PG). Last, cardiolipin synthase catalyzes the synthesis of cardiolipin by transferring a phosphatidyl group from a second CDP-diacylglycerol to PG. It requires a divalent metal cation cofactor.

Reactions among these elements
1. Dihydroxyacetone phosphate + NADH => Glycerol 3-phosphate + NAD; catalyst: Glycerol-3-phosphate dehydrogenase [NAD(+)], cytoplasmic (GPD1)
2. Anteisotridecanoyl-CoA + Glycerol 3-phosphate => Coenzyme A + LysoPA(a-13:0/0:0); catalyst: Glycerol-3-phosphate acyltransferase (GPAM)
3. LysoPA(a-13:0/0:0) + (9Z,11Z)-Octadecadienoyl-CoA => PA(a-13:0/18:2(9Z,11Z)) + Coenzyme A; catalyst: 1-Acyl-sn-glycerol-3-phosphate acyltransferase epsilon (AGPAT5)
4. Cytidine triphosphate + PA(a-13:0/18:2(9Z,11Z)) => Pyrophosphate + CDP-DG(a-13:0/18:2(9Z,11Z)); catalyst: Phosphatidate cytidylyltransferase 2 (CDS2)
5. CDP-DG(a-13:0/18:2(9Z,11Z)) + Glycerol 3-phosphate => PGP(a-13:0/18:2(9Z,11Z)) + Cytidine monophosphate; catalyst: CDP-diacylglycerol--glycerol-3-phosphate 3-phosphatidyltransferase, mitochondrial (PGS1)

Proteins
Glycerol-3-phosphate dehydrogenase [NAD(+)], cytoplasmic (GPD1, P21695); 1-Acyl-sn-glycerol-3-phosphate acyltransferase epsilon (AGPAT5, Q9NUQ2); Phosphatidate cytidylyltransferase 2 (CDS2, O95674); CDP-diacylglycerol--glycerol-3-phosphate 3-phosphatidyltransferase, mitochondrial (PGS1, Q32NB8); Phosphatidylglycerophosphatase and protein-tyrosine phosphatase 1 (PTPMT1, Q8WUK0); Cardiolipin synthase (CRLS1, Q9UJA2); Glycerol-3-phosphate acyltransferase

Genes in the diagram
GPAM

Metabolites
(9Z,11Z)-Octadecadienoyl-CoA; Anteisotridecanoyl-CoA; CDP-DG(a-13:0/18:2(9Z,11Z)); Coenzyme A; Cytidine monophosphate; Cytidine triphosphate; Dihydroxyacetone phosphate; Glycerol 3-phosphate; Hydrogen Ion; LysoPA(a-13:0/0:0); NAD; NADH; PA(a-13:0/18:2(9Z,11Z)); PG(16:0/16:0); PGP(a-13:0/18:2(9Z,11Z)); Phosphate; Pyrophosphate; Water

References
PMID 16678169, PMID 21173190, PMID 22409430, PMID 18238778, PMID 16460752, PMID 24549054, PMID 7772607, PMID 14702039, PMID 17974005